Reactions with no subsystem in an organism or community that the file does not name
Subsystem of SRR9205748.asm1 (Gibbons-Lab/2021_microbiome_course_data), a genome-scale metabolic model of an organism or community that the file does not name. It holds 46 reactions and 35 genes.

1. Aryl alcohol dehydrogenase (AALDH)
   NADH + Phenylacetaldehyde ⇌ NAD+ + Phenylethyl alcohol  (cytosol)
   Genes: k141_64_237

2. Phosphoadenylyl selenate reductase  thioredoxin (ADSELR)
   3'-Phosphoadenylylselenate + Reduced thioredoxin → 2 H+ + Adenosine 3',5'-bisphosphate + Selenite + Oxidized thioredoxin  (cytosol)
   Genes: k141_33_47 or k141_58_43

3. Phosphomethylpyrimidine synthase (AHMMPS2)
   5-amino-1-(5-phospho-D-ribosyl)imidazole + S-Adenosyl-L-methionine → 4-Amino-2-methyl-5-phosphomethylpyrimidine + Carbon monoxide + 5'-Deoxyadenosine + Formate + H+ + L-Methionine  (cytosol)
   Genes: k141_57_261

4. 4-amino-5-hydroxymethyl-2-methylpyrimidine 5-phosphotransferase (ATP) (AHMMPDPT)
   4-Amino-2-methyl-5-phosphomethylpyrimidine + ATP → 2-Methyl-4-amino-5-hydroxymethylpyrimidine diphosphate + ADP + H+  (cytosol)

5. Biomass reaction (Growth)
   0.000223 10-Formyltetrahydrofolate + 0.513689 L-Alanine + 0.000223 S-Adenosyl-L-methionine + 0.295792 L-Arginine + 0.241055 L-Asparagine + 0.241055 L-Aspartate + 54.1248 ATP + 0.005205 Calcium + 0.005205 Chloride + 0.000576 CoA + 0.0001 Co2+ + 0.133508 CTP + 0.000709 Copper + 0.09158 L-Cysteine + 0.026166 DATP + 0.027017 DCTP + 0.027017 DGTP + 0.026166 DTTP + 0.000223 FAD + 0.006715 Fe2+ + 0.007808 Iron (Fe3+) + 0.26316 L-Glutamine + 0.26316 L-Glutamate + 0.612638 Glycine + 0.215096 GTP + 48.6015 H2O + 0.094738 L-Histidine + 0.290529 L-Isoleucine + 0.195193 Potassium + 0.450531 L-Leucine + 0.343161 L-Lysine + 0.153686 L-Methionine + 0.008675 Magnesium + 0.000223 5,10-Methylenetetrahydrofolate + 0.000691 Manganese + 0.0001 Menaquinol 8 + 0.001831 NAD+ + 0.000447 NADP+ + 0.185265 L-Phenylalanine + 0.221055 L-Proline + 0.000223 Pyridoxal 5'-phosphate + 0.000223 Riboflavin C17H20N4O6 + 0.215792 L-Serine + 0.004338 Sulfate + 0.000223 5,6,7,8-Tetrahydrofolate + 0.000223 Thiamine diphosphate + 0.253687 L-Threonine + 0.056843 L-Tryptophan + 0.137896 L-Tyrosine + 0.1 Undecaprenyl-diphospho-N-acetylmuramoyl-(N-acetylglucosamine)-L-ala-D-glu-meso-2,6-diaminopimeloyl-D-ala-D-ala + 0.144104 UTP + 0.423162 L-Valine + 0.000341 Zinc → 53.95 ADP + 53.95 H+ + 53.9457 Phosphate + 0.773903 Diphosphate  (cytosol)

6. Alcohol dehydrogenase  forward rxn  ethanol   acetaldehyde (ALCDpp)
   Ethanol + Pyrroloquinoline-quinone → Acetaldehyde + Reduced pyrroloquinoline-quinone  (periplasm)

7. Anthranilate synthase (NH3) (ANSN)
   Chorismate + Ammonia → Anthranilate + H2O + Pyruvate  (cytosol)
   Genes: k141_57_86 and k141_57_87

8. Pyruvate acetaldehydetransferase (decarboxylating) (ACLSa_1)
   2 H+ + Pyruvate + Thiamine diphosphate → 2-(alpha-Hydroxyethyl)thiamine diphosphate + CO2  (cytosol)
   Genes: k141_39_143 and k141_40_13

9. 2-aceto-2-hydroxybutanoate synthase (ACHBS2)
   2-(alpha-Hydroxyethyl)thiamine diphosphate + 2-Oxobutanoate → (S)-2-Aceto-2-hydroxybutanoate + H+ + Thiamine diphosphate  (cytosol)
   Genes: k141_39_143 and k141_40_13

10. PDC
   2-(alpha-Hydroxyethyl)thiamine diphosphate ⇌ Acetaldehyde + Thiamine diphosphate  (cytosol)

11. Acetolactate synthase (ACLSb_1)
   2-(alpha-Hydroxyethyl)thiamine diphosphate + Pyruvate → (S)-2-Acetolactate + H+ + Thiamine diphosphate  (cytosol)
   Genes: k141_39_143 and k141_40_13

12. L-alanine dehydrogenase (ALAD_L2)
   2 H+ + NADH + Ammonia + Pyruvate → L-Alanine + H2O + NAD+  (cytosol)
   Genes: k141_21_20

13. L-aspartate oxidase (deaminating; oxaloacetate) (ASPO5_2)
   L-Aspartate + H2O + O2 → Hydrogen peroxide + H+ + Ammonia + Oxaloacetate  (cytosol)
   Genes: k141_53_99

14. Catalase  periplasm (CATpp)
   2 Hydrogen peroxide → 2 H2O + O2  (periplasm)
   Genes: k141_39_56

15. CTP synthase (NH3) (CTPS1_2)
   ATP + Ammonia + UTP → ADP + CTP + H+ + Phosphate  (cytosol)
   Genes: k141_57_185

16. FGFT
   N2-Formyl-N1-(5-phospho-D-ribosyl)glycinamide + 2 H+ + 5,6,7,8-Tetrahydrofolate → N1-(5-Phospho-D-ribosyl)glycinamide + H2O + 5,10-Methenyltetrahydrofolate  (cytosol)
   Genes: k141_57_319 or k141_64_12

17. Flavodoxin reductase (NADPH) (FLDR), EC 1.19.1.1
   Flavodoxin (oxidized) - obsolete + H+ + NADPH → Flavodoxin (reduced) - obsolete + NADP+  (cytosol)
   Genes: k141_18_33 or k141_57_71
   KEGG R11485; MetaNetX MNXR99598

18. Aldose 1 epimerase (GALM)
   D-Galactose ⇌ Alpha D galactose  (cytosol)
   Genes: k141_5_26

19. Galactokinase (GALK2)
   Alpha D galactose + ATP → ADP + Alpha-D-Galactose 1-phosphate + H+  (cytosol)
   Genes: k141_5_24

20. Glutamine synthetase (GLNS_1)
   ATP + L-Glutamate + Ammonia → ADP + L-Glutamine + Phosphate  (cytosol)
   Genes: k141_102_158 or k141_57_99

21. Glutamyl tRNA synthetase (GLUTRS_2)
   ATP + L-Glutamate + TRNA (Glu) → AMP + L-Glutamyl-tRNA(Glu) + Diphosphate  (cytosol)
   Genes: k141_31_73

22. Histidinol dehydrogenase (HISTDa_1)
   L-Histidinol + NAD+ → 2 H+ + L-Histidinal + NADH  (cytosol)
   Genes: k141_33_29

23. Histidinal dehydrogenase (HISTDb_1)
   H2O + L-Histidinal + NAD+ → H+ + L-Histidine + NADH  (cytosol)
   Genes: k141_33_29

24. Hydroxymethylbilane synthase (HMBS_1)
   H2O + 4 Porphobilinogen → 4 H+ + Hydroxymethylbilane + 4 Ammonia  (cytosol)

25. 2C-methyl-D-erythritol 2,4 cyclodiphosphate dehydratase (FRDX) (MECDPDH3_syn)
   2-C-methyl-D-erythritol 2,4-cyclodiphosphate + 2 Reduced ferredoxin + H+ → 2 Oxidized ferredoxin + 1-hydroxy-2-methyl-2-(E)-butenyl 4-diphosphate + H2O  (cytosol)
   Genes: k141_84_80

26. NADH peroxidase (NADHPO), EC 1.11.1.1
   Hydrogen peroxide + H+ + NADH → 2 H2O + NAD+  (cytosol)
   Genes: k141_84_54 or (k141_2_257 and k141_2_258)
   Rhea 18509, 18510; KEGG R00090; MetaNetX MNXR101879

27. NADH oxidase (NOX), EC 1.6.3.1, 1.6.3.3
   H+ + NADH + O2 → Hydrogen peroxide + NAD+  (cytosol)
   Genes: k141_44_308 or k141_84_54
   Rhea 11264, 11265; KEGG R07171; MetaNetX MNXR102010

28. Naphthoate synthase a (NPHSa)
   H+ + O-Succinylbenzoyl-CoA → 1,4-Dihydroxy-2-naphthoyl-CoA + H2O  (cytosol)
   Genes: k141_52_39

29. Naphthoate synthase b (NPHSb)
   1,4-Dihydroxy-2-naphthoyl-CoA + H2O → CoA + 1,4-Dihydroxy-2-naphthoate + H+  (cytosol)

30. Pyrodoxine-5-phosphate synthase a (PDX5PSa)
   NAD+ + O-Phospho-4-hydroxy-L-threonine → 2-Amino-3-oxo-4-phosphonooxybutyrate + H+ + NADH  (cytosol)
   Genes: k141_80_69

31. Pyrodoxine-5-phosphate synthase b (PDX5PSb)
   2-Amino-3-oxo-4-phosphonooxybutyrate + H+ → 3-Amino-2-oxopropyl phosphate + CO2  (cytosol)

32. Pyrodoxine-5-phosphate synthase c (PDX5PSc)
   3-Amino-2-oxopropyl phosphate + 1-deoxy-D-xylulose 5-phosphate ⇌ 2 H2O + H+ + Pyridoxine 5'-phosphate + Phosphate  (cytosol)
   Genes: k141_44_83

33. Prenyl transferase (PREN)
   Farnesyl diphosphate + 4 Isopentenyl diphosphate → All-trans-Heptaprenyl diphosphate + 4 Diphosphate  (cytosol)
   Genes: k141_53_10

34. Tryptophan synthase (TRPS3_1)
   C'-(3-Indolyl)-glycerol 3-phosphate → Glyceraldehyde 3-phosphate + Indole  (cytosol)
   Genes: k141_57_82 and k141_57_88

35. Tryptophan synthase (TRPS2_1)
   Indole + L-Serine ⇌ H2O + L-Tryptophan  (cytosol)
   Genes: k141_57_82 and k141_57_88

36. Aromatic amino acid aminotransferase phenylalanine (araphe3)
   Indolepyruvate + L-Phenylalanine ⇌ Phenylpyruvate + L-Tryptophan  (cytosol)
   Genes: k141_76_6

37. Aromatic amino acid aminotransferase phenylalanine (araphe1)
   4-Methyl-2-oxopentanoate + L-Phenylalanine ⇌ L-Leucine + Phenylpyruvate  (cytosol)
   Genes: k141_76_6

38. Aromatic amino acid aminotransferase tryptophan (aratry1)
   4-Methyl-2-oxopentanoate + L-Tryptophan ⇌ Indolepyruvate + L-Leucine  (cytosol)
   Genes: k141_76_6

39. Aromatic amino acid aminotransferase tryptophan (aratry2)
   (S)-3-Methyl-2-oxopentanoate + L-Tryptophan ⇌ L-Isoleucine + Indolepyruvate  (cytosol)
   Genes: k141_76_6

40. Aromatic amino acid aminotransferase phenylalanine (araphe2)
   (S)-3-Methyl-2-oxopentanoate + L-Phenylalanine ⇌ L-Isoleucine + Phenylpyruvate  (cytosol)
   Genes: k141_76_6

41. Aromatic amino acid aminotransferase tyrosine (aratyr2)
   (S)-3-Methyl-2-oxopentanoate + L-Tyrosine ⇌ 3-(4-Hydroxyphenyl)pyruvate + L-Isoleucine  (cytosol)
   Genes: k141_76_6

42. Aromatic amino acid aminotransferase tyrosine (aratyr1)
   4-Methyl-2-oxopentanoate + L-Tyrosine ⇌ 3-(4-Hydroxyphenyl)pyruvate + L-Leucine  (cytosol)
   Genes: k141_76_6

43. Aromatic amino acid aminotransferase tyrosine (aratyr3)
   Phenylpyruvate + L-Tyrosine ⇌ 3-(4-Hydroxyphenyl)pyruvate + L-Phenylalanine  (cytosol)
   Genes: k141_76_6

44. Aromatic amino acid aminotransferase tyrosine (aratyr4)
   Indolepyruvate + L-Tyrosine ⇌ 3-(4-Hydroxyphenyl)pyruvate + L-Tryptophan  (cytosol)
   Genes: k141_76_6

45. Glycine oxidoreductase (NADH) (GOR1)
   Glyoxylate + 2 H+ + NADH + Ammonia → Glycine + H2O + NAD+  (cytosol)
   Genes: k141_21_20

46. Glycine oxidase (GOX)
   Glycine + H2O + O2 → Glyoxylate + Hydrogen peroxide + H+ + Ammonia  (cytosol)
   Genes: k141_57_262

Genes: k141_64_237, k141_39_143, k141_40_13, k141_33_47, k141_58_43, k141_57_261, k141_21_20, k141_57_86, k141_57_87, k141_53_99, k141_39_56, k141_57_185, k141_57_319, k141_64_12, k141_18_33, k141_57_71, k141_5_24, k141_5_26, k141_102_158, k141_57_99, k141_31_73, k141_57_262, k141_33_29, k141_84_80, k141_84_54, k141_2_257, k141_2_258, k141_44_308, k141_52_39, k141_80_69, k141_44_83, k141_53_10, k141_57_82, k141_57_88, k141_76_6